One subsystem of 1290.0 (lanl/friendlyNets), a genome-scale metabolic model of Staphylococcus hominis: 17 reactions and 22 genes.
The model file names no subsystems; reactions are grouped by the subsystem or pathway that their identifiers have in BiGG, VMH, KEGG or MetaCyc, so a group may be only a fragment of its pathway.

- H2O + L-Arginine → Citrulline + NH3 in the cytosol. L-Arginine iminohydrolase (EC 3.5.3.6), encoded by QKW66274.1.
- FAD + L-Proline ⇌ 1-Pyrroline-5-carboxylate + FADH2 in the cytosol. Proline dehydrogenase (EC 1.5.99.8), encoded by QKW66943.1.
- NADP + L-Proline ⇌ NADPH + 2 H+ + 1-Pyrroline-5-carboxylate in the cytosol. L-Proline:NADP+ 5-oxidoreductase (EC 1.5.1.2), encoded by QKW67170.1.
- NAD + L-Proline ⇌ NADH + 2 H+ + 1-Pyrroline-5-carboxylate in the cytosol. L-Proline:NAD+ 5-oxidoreductase (EC 1.5.1.2), encoded by QKW67170.1.
- 4-Guanidinobutanamide + H2O → 4-Guanidinobutanoate + NH3 in the cytosol. 4-Guanidinobutanamide amidohydrolase (EC 3.5.1.4), encoded by QKW66818.1.
- L-Arginine + H+ → Agmatine + CO2 in the cytosol. L-arginine carboxy-lyase (agmatine-forming) (EC 4.1.1.19), encoded by QKW68021.1.
- 4-Aminobutanal + H2O + NADP → GABA + NADPH + 2 H+ in the cytosol. 4-Aminobutyraldehyde:NAD+ oxidoreductase (EC 1.2.1.3), encoded by QKW66837.1 or QKW66742.1.
- H2O + NAD + 4-Aminobutanal → NADH + 2 H+ + GABA in the cytosol. 4-aminobutanal:NAD+ 1-oxidoreductase (EC 1.2.1.-, 1.2.1.19, 1.2.1.3), encoded by QKW66837.1 or QKW66742.1.
- 2-Oxoglutarate + Ornithine ⇌ L-Glutamate5-semialdehyde + L-Glutamate in the cytosol. L-Ornithine:2-oxo-acid aminotransferase (EC 2.6.1.13), encoded by QKW67672.1.
- Acetyl-CoA + L-Glutamate → N-Acetyl-L-glutamate + CoA + H+ in the cytosol. Acetyl-CoA:L-glutamate N-acetyltransferase (EC 2.3.1.1), encoded by QKW67852.1 or QKW67831.1 or QKW66404.1 or QKW67954.1 or QKW67235.1 or QKW68025.1 or QKW68286.1.
- ATP + L-Glutamate → L-Glutamyl 5-phosphate + ADP in the cytosol. ATP:L-glutamate 5-phosphotransferase (EC 2.7.2.11), no gene assigned.
- NADPH + H+ + L-Glutamyl 5-phosphate → NADP + Phosphate + L-Glutamate5-semialdehyde in the cytosol. L-glutamate-5-semialdehyde:NADP+ 5-oxidoreductase (phosphorylating) (EC 1.2.1.41), no gene assigned.
- H2O + NAD + L-Glutamate5-semialdehyde → NADH + L-Glutamate + 2 H+ in the cytosol. L-Glutamate 5-semialdehyde:NAD+ oxidoreductase (EC 1.2.1.88, 1.5.1.12), encoded by QKW66365.1.
- L-Glutamate5-semialdehyde → H2O + H+ + 1-Pyrroline-5-carboxylate in the cytosol. L-glutamate 5-semialdehyde dehydratase (spontaneous), no gene assigned.
- Allophanate + H2O + 3 H+ → 2 CO2 + 2 NH3 in the cytosol. Urea-1-carboxylate amidohydrolase (EC 3.5.1.54), encoded by (QKW67803.1 or QKW67078.1) and (QKW67079.1 or QKW67802.1).
- Ornithine + Carbamoylphosphate → Phosphate + H+ + Citrulline in the cytosol. Carbamoyl-phosphate:L-ornithine carbamoyltransferase (EC 2.1.3.3), encoded by QKW68244.1.
- NADPH + O2 + L-Arginine + H+ → H2O + NADP + N-(omega)-Hydroxyarginine in the cytosol. L-Arginine,NADPH:oxygen oxidoreductase (N-(omega)-hydroxyarginine-forming) (EC 1.14.13.39), encoded by QKW66842.1.

Subsystem: Arginine and proline metabolism